One subsystem of HOP62 (SysBioChalmers/EnzymeConstrained_humanModels), a genome-scale metabolic model of Homo sapiens: 22 reactions and 5 genes.

- provitamin D3 -> vitamin D3 in the cytosol. HMR 2114, no gene assigned.
- H+ + NADPH + O2 + vitamin D3 -> calcidiol + H2O + NADP+ in the cytosol. HMR_2115 (EC 1.14.13.159), encoded by CYP2R1. PMID 15465040, 7937829.
- calcidiol + H+ + NADPH + O2 -> 23s,25-dihydroxyvitamin D3 + H2O + NADP+ in the cytosol. HMR_2129 (EC 1.14.13.-), encoded by COQ6 or CYP4V2. PMID 11012668.
- 23s,25-dihydroxyvitamin D3 + H+ + NADH + O2 -> 23S,25,26-trihydroxyvitamin D3 + H2O + NAD+ in the cytosol. HMR_2131 (EC 1.14.13.-), encoded by COQ6 or CYP4V2. PMID 11012668.
- 23S,25,26-trihydroxyvitamin D3 + O2 -> 25-hydroxyvitamin D3-26,23-lactol + H2O2 in the cytosol. HMR_2133 (EC 1.14.13.-), encoded by COQ6 or CYP4V2. PMID 11012668.
- 25-hydroxyvitamin D3-26,23-lactol + O2 -> 25-hydroxyvitamin D3-26,23-lactone + H2O2 in the cytosol. HMR_2135 (EC 1.14.13.-), encoded by COQ6 or CYP4V2. PMID 11012668.
- calcidiol + H+ + NADPH + O2 -> (24R)-24,25-dihydroxycalciol + H2O + NADP+ in the cytosol. HMR_2137 (EC 1.14.13.126), encoded by CYP24A1. PMID 12466393, 12485911.
- (24R)-24,25-dihydroxycalciol + H+ + NADH + O2 -> calcitetrol + H2O + NAD+ in the cytosol. HMR_2139 (EC 1.14.13.126), encoded by CYP24A1.
- calcitetrol + H+ + NADPH + O2 -> 24-oxo-1alpha,25-dihydroxyvitamin D3 + 2 H2O + NADP+ in the cytosol. HMR_2142 (EC 1.14.13.-), encoded by COQ6 or CYP4V2.
- 24-oxo-1alpha,25-dihydroxyvitamin D3 + H+ + NADPH + O2 -> 24-oxo-1alpha,23,25-trihydroxyvitamin D3 + H2O + NADP+ in the cytosol. HMR_2144 (EC 1.14.13.-), encoded by COQ6 or CYP4V2. PMID 11012668.
- H+ + NADPH + O2 + vitamin D3 -> calcidiol + H2O + NADP+ in the mitochondria. HMR_2117 (EC 1.14.13.-), encoded by CYP27A1. PMID 7937829.
- 23s,25-dihydroxyvitamin D3 + H2O + NADP+ <-> calcidiol + H+ + NADPH + O2 in the mitochondria. HMR_2130 (EC 1.14.13.-), encoded by COQ6 or CYP4V2. PMID 11012668.
- calcidiol + H+ + NADPH + O2 -> (24R)-24,25-dihydroxycalciol + H2O + NADP+ in the mitochondria. HMR_2138 (EC 1.14.13.126), encoded by CYP24A1. PMID 12466393, 12485911.
- (24R)-24,25-dihydroxycalciol + H+ + NADH + O2 -> calcitetrol + H2O + NAD+ in the mitochondria. HMR_2140 (EC 1.14.13.126), encoded by CYP24A1.
- calcitetrol + H+ + NADPH + O2 -> 24-oxo-1alpha,25-dihydroxyvitamin D3 + 2 H2O + NADP+ in the mitochondria. HMR_2143 (EC 1.14.13.-), encoded by COQ6 or CYP4V2.
- 24-oxo-1alpha,25-dihydroxyvitamin D3 + H+ + NADPH + O2 -> 24-oxo-1alpha,23,25-trihydroxyvitamin D3 + H2O + NADP+ in the mitochondria. HMR_2145 (EC 1.14.13.-), encoded by COQ6 or CYP4V2. PMID 11012668.
- (24R)-24,25-dihydroxycalciol + H+ + NADH + O2 -> 23S,25,26-trihydroxyvitamin D3 + H2O + NAD+ in the mitochondria. RE1309 (EC 3.4.24.16), encoded by CYP24A1. PMID 11012668.
- 23S,25,26-trihydroxyvitamin D3 + O2 -> 25-hydroxyvitamin D3-26,23-lactol + H2O2 in the mitochondria. HMR_2134 (EC 1.14.13.-), encoded by COQ6 or CYP4V2. PMID 11012668.
- 25-hydroxyvitamin D3-26,23-lactol + O2 -> 25-hydroxyvitamin D3-26,23-lactone + H2O2 in the mitochondria. HMR_2136 (EC 1.14.13.-), encoded by COQ6 or CYP4V2. PMID 11012668.
- 23s,25-dihydroxyvitamin D3 + H+ + NADH + O2 -> 23S,25,26-trihydroxyvitamin D3 + H2O + NAD+ in the mitochondria. HMR_2132 (EC 1.14.13.-), encoded by COQ6 or CYP4V2. PMID 11012668.
- H+ + NADPH + O2 + vitamin D2 -> 25-hydroxyvitamin D2 + H2O + NADP+ in the mitochondria. HMR_7996 (EC 1.14.13.15), encoded by CYP27A1.
- 25-hydroxyvitamin D2 + H+ + NADPH + O2 -> 24R,25-dihyoxyvitamin D2 + H2O + NADP+ in the mitochondria. HMR_7999 (EC 1.14.13.126), encoded by CYP24A1.

Subsystem: Vitamin D metabolism